Pathway: Cysteine and methionine metabolism - Xanthomonas oryzae pv. oryzae PXO86
KEGG pathway xoy00270
Organism: Xanthomonas oryzae pv. oryzae PXO86 (Prokaryotes > Bacteria > other Gammaproteobacteria > Xanthomonas)
The steps and any description are KEGG's general ones. This genome's genes are matched to them by orthology.
Class: Metabolism > Amino acid metabolism

[Methionine salvage pathway (module M00034, complete in this genome)]
(1) L-Methionine => S-Adenosyl-L-methionine. Orthophosphate + Diphosphate + S-Adenosyl-L-methionine <=> ATP + L-Methionine + H2O (R00177, EC 2.5.1.6). Catalysed by S-adenosylmethionine synthetase: AZ54_04965.
(2) S-Adenosyl-L-methionine => S-Adenosylmethioninamine. S-Adenosyl-L-methionine + H+ <=> S-Adenosylmethioninamine + CO2 (R00178, EC 4.1.1.50). Catalysed by S-adenosylmethionine decarboxylase: AZ54_21775.
(3) S-Adenosylmethioninamine => 5'-Methylthioadenosine. S-Adenosylmethioninamine + Putrescine <=> 5'-Methylthioadenosine + Spermidine (R01920, EC 2.5.1.16). Catalysed by spermidine synthase: AZ54_01055.
(4) 5'-Methylthioadenosine => 5-Methylthio-D-ribose. Reaction R01401. No gene is listed for this step.
(5) 5-Methylthio-D-ribose => S-Methyl-5-thio-D-ribose 1-phosphate. Reaction R04143. No gene is listed for this step.
- Alternative to steps 4-5: 5'-Methylthioadenosine => S-Methyl-5-thio-D-ribose 1-phosphate. 5'-Methylthioadenosine + Orthophosphate <=> Adenine + S-Methyl-5-thio-D-ribose 1-phosphate (R01402, EC 2.4.2.28). Catalysed by purine-nucleoside/S-methyl-5'-thioadenosine phosphorylase / adenosine deaminase: AZ54_16445.
(6) S-Methyl-5-thio-D-ribose 1-phosphate <=> S-Methyl-5-thio-D-ribulose 1-phosphate (R04420, EC 5.3.1.23). Catalysed by methylthioribose-1-phosphate isomerase: AZ54_13245.
(7) S-Methyl-5-thio-D-ribulose 1-phosphate => 2,3-Diketo-5-methylthiopentyl-1-phosphate. S-Methyl-5-thio-D-ribulose 1-phosphate <=> 2,3-Diketo-5-methylthiopentyl-1-phosphate + H2O (R07392, EC 4.2.1.109). Catalysed by methylthioribulose-1-phosphate dehydratase: AZ54_11630.
(8) 2,3-Diketo-5-methylthiopentyl-1-phosphate => 2-Hydroxy-3-keto-5-methylthiopentenyl-1-phosphate. Reaction R07393. No gene is listed for this step.
(9) 2-Hydroxy-3-keto-5-methylthiopentenyl-1-phosphate => 1,2-Dihydroxy-5-(methylthio)pent-1-en-3-one. Reaction R07394. No gene is listed for this step.
- Alternative to steps 8-9: 2,3-Diketo-5-methylthiopentyl-1-phosphate => 1,2-Dihydroxy-5-(methylthio)pent-1-en-3-one. 2,3-Diketo-5-methylthiopentyl-1-phosphate + H2O <=> 1,2-Dihydroxy-5-(methylthio)pent-1-en-3-one + Orthophosphate (R07395, EC 3.1.3.77). Catalysed by enolase-phosphatase E1: AZ54_11620.
(10) 1,2-Dihydroxy-5-(methylthio)pent-1-en-3-one => 4-Methylthio-2-oxobutanoic acid. 1,2-Dihydroxy-5-(methylthio)pent-1-en-3-one + Oxygen <=> 4-Methylthio-2-oxobutanoic acid + Formate (R07364, EC 1.13.11.54). Catalysed by 1,2-dihydroxy-3-keto-5-methylthiopentene dioxygenase: AZ54_11625.
(11) 4-Methylthio-2-oxobutanoic acid => L-Methionine. 4-Methylthio-2-oxobutanoic acid + L-Glutamate <=> L-Methionine + 2-Oxoglutarate (R07396, EC 2.6.1.57). Catalysed by aromatic-amino-acid transaminase: AZ54_00090.

[Methionine degradation (module M00035, complete in this genome)]
(1) L-Methionine => S-Adenosyl-L-methionine. Reaction R00177 (AZ54_04965), as in step 1 of module M00034.
(2) S-Adenosyl-L-methionine => S-Adenosyl-L-homocysteine. S-Adenosyl-L-methionine + DNA cytosine <=> S-Adenosyl-L-homocysteine + 5-Methylcytosine in DNA (R04858, EC 2.1.1.37). Catalysed by DNA (cytosine-5)-methyltransferase 1: AZ54_21920.
(3) S-Adenosyl-L-homocysteine => L-Homocysteine. S-Adenosyl-L-homocysteine + H2O <=> Adenosine + L-Homocysteine (R00192, EC 3.13.2.1). Catalysed by adenosylhomocysteinase: AZ54_04920.
(4) L-Serine + L-Homocysteine => L-Cystathionine. L-Serine + L-Homocysteine <=> L-Cystathionine + H2O (R01290, EC 4.2.1.22). Catalysed by cystathionine beta-synthase: AZ54_20910.

[Methionine biosynthesis, aspartate => homoserine => methionine (module M00017, partly present)]
(1) L-Aspartate => 4-Phospho-L-aspartate. ATP + L-Aspartate <=> ADP + 4-Phospho-L-aspartate (R00480, EC 2.7.2.4). Catalysed by bifunctional aspartokinase / homoserine dehydrogenase 1: AZ54_12185; bifunctional diaminopimelate decarboxylase / aspartate kinase: AZ54_17300.
(2) 4-Phospho-L-aspartate => L-Aspartate 4-semialdehyde. L-Aspartate 4-semialdehyde + Orthophosphate + NADP+ <=> 4-Phospho-L-aspartate + NADPH + H+ (R02291, EC 1.2.1.11). Catalysed by aspartate-semialdehyde dehydrogenase: AZ54_07535.
(3) L-Aspartate 4-semialdehyde <=> L-Homoserine. L-Homoserine + NAD+ <=> L-Aspartate 4-semialdehyde + NADH + H+ (R01773, EC 1.1.1.3). Catalysed by bifunctional aspartokinase / homoserine dehydrogenase 1: AZ54_12185. Alternatively: L-Homoserine + NADP+ <=> L-Aspartate 4-semialdehyde + NADPH + H+ (R01775, EC 1.1.1.3). Catalysed by bifunctional aspartokinase / homoserine dehydrogenase 1: AZ54_12185.
(4) L-Homoserine <=> O-Succinyl-L-homoserine. Succinyl-CoA + L-Homoserine <=> CoA + O-Succinyl-L-homoserine (R01777, EC 2.3.1.46). Catalysed by homoserine O-acetyltransferase/O-succinyltransferase: AZ54_13965, AZ54_15430.
(5) O-Succinyl-L-homoserine => L-Cystathionine. O-Succinyl-L-homoserine + L-Cysteine <=> L-Cystathionine + Succinate (R03260, EC 2.5.1.48). Catalysed by cystathionine gamma-synthase: AZ54_15425.
(6) From the product of step 3: L-Homoserine => O-Phospho-L-homoserine. ATP + L-Homoserine <=> ADP + O-Phospho-L-homoserine (R01771, EC 2.7.1.39). Catalysed by homoserine kinase: AZ54_12190.
(7) O-Phospho-L-homoserine => L-Cystathionine. Reaction R13363. No gene is listed for this step.
(8) L-Cystathionine => L-Homocysteine. Reaction R01286. No gene is listed for this step.
(9) L-Homocysteine => L-Methionine. 5-Methyltetrahydrofolate + L-Homocysteine <=> Tetrahydrofolate + L-Methionine (R00946, EC 2.1.1.13). Catalysed by 5-methyltetrahydrofolate--homocysteine methyltransferase: AZ54_14085, AZ54_14090. Alternatively: 5-Methyltetrahydropteroyltri-L-glutamate + L-Homocysteine <=> Tetrahydropteroyltri-L-glutamate + L-Methionine (R04405, EC 2.1.1.14). Catalysed by 5-methyltetrahydropteroyltriglutamate--homocysteine methyltransferase: AZ54_02275.

[Further reactions]
- L-Cystathionine <=> L-Cysteine. L-Cystathionine + H2O <=> L-Cysteine + Ammonia + 2-Oxobutanoate (R01001, EC 4.4.1.1). Catalysed by cystathionine gamma-lyase: AZ54_20905.
- O-Acetyl-L-serine + Hydrogen sulfide => L-Cysteine. O-Acetyl-L-serine + Hydrogen sulfide <=> L-Cysteine + Acetate (R00897, EC 2.5.1.47). Catalysed by cysteine synthase: AZ54_06775, AZ54_21015.
- Methanethiol => L-Methionine. O-Acetyl-L-homoserine + Methanethiol <=> L-Methionine + Acetate (R00651, EC 2.5.1.49). Catalysed by O-acetylhomoserine (thiol)-lyase: AZ54_17515.
- 5'-Methylthioadenosine => 5'-S-Methyl-5'-thioinosine. 5'-Methylthioadenosine + H2O <=> 5'-S-Methyl-5'-thioinosine + Ammonia (R09660, EC 3.5.4.31). Catalysed by 5-methylthioadenosine/S-adenosylhomocysteine deaminase: AZ54_10630.
- 5'-S-Methyl-5'-thioinosine => S-Methyl-5-thio-D-ribose 1-phosphate. 5'-S-Methyl-5'-thioinosine + Orthophosphate <=> Hypoxanthine + S-Methyl-5-thio-D-ribose 1-phosphate (R09668, EC 2.4.2.44). Catalysed by 5'-methylthioinosine phosphorylase: AZ54_15170.
- 1,2-Dihydroxy-5-(methylthio)pent-1-en-3-one => 3-(Methylthio)propanoate. 1,2-Dihydroxy-5-(methylthio)pent-1-en-3-one + Oxygen <=> 3-(Methylthio)propanoate + Formate + CO (R07363, EC 1.13.11.53). Catalysed by 1,2-dihydroxy-3-keto-5-methylthiopentene dioxygenase: AZ54_11625.
- L-Homocysteine => L-Methionine. S-Methyl-L-methionine + L-Homocysteine <=> 2 L-Methionine (R11063, EC 2.1.1.10). Catalysed by homocysteine S-methyltransferase: AZ54_14835.
- S-Inosyl-L-homocysteine => S-Adenosyl-L-homocysteine. S-Adenosyl-L-homocysteine + H2O <=> S-Inosyl-L-homocysteine + Ammonia (R00193, EC 3.5.4.28). Catalysed by 5-methylthioadenosine/S-adenosylhomocysteine deaminase: AZ54_10630.
- L-Homoserine => O-Acetyl-L-homoserine. Acetyl-CoA + L-Homoserine <=> CoA + O-Acetyl-L-homoserine (R01776, EC 2.3.1.31). Catalysed by homoserine O-acetyltransferase/O-succinyltransferase: AZ54_13965, AZ54_15430.
- O-Acetyl-L-homoserine => L-Homocysteine. O-Acetyl-L-homoserine + Hydrogen sulfide <=> L-Homocysteine + Acetate (R01287, EC 2.5.1.49). Catalysed by O-acetylhomoserine (thiol)-lyase: AZ54_17515.
- O-Acetyl-L-homoserine => L-Homocysteine. O-Acetyl-L-homoserine + Thiosulfate + Thioredoxin + H+ <=> L-Homocysteine + Sulfite + Thioredoxin disulfide + Acetate (R02026). Catalysed by cystathionine gamma-synthase: AZ54_15425; O-acetylhomoserine (thiol)-lyase: AZ54_17515.
- O-Acetyl-L-homoserine => L-Cystathionine. O-Acetyl-L-homoserine + L-Cysteine <=> L-Cystathionine + Acetate (R03217, EC 2.5.1.48). Catalysed by cystathionine gamma-synthase: AZ54_15425.
- O-Succinyl-L-homoserine => 2-Oxobutanoate. O-Succinyl-L-homoserine + H2O <=> 2-Oxobutanoate + Succinate + Ammonia (R00999, EC 2.5.1.48). Catalysed by cystathionine gamma-synthase: AZ54_15425.
- 2-Oxobutanoate <=> (S)-2-Aminobutanoate. (S)-2-Aminobutanoate + 2-Oxoglutarate <=> 2-Oxobutanoate + L-Glutamate (R10991, EC 2.6.1.42). Catalysed by branched-chain amino acid aminotransferase: AZ54_05570.
- (S)-2-Aminobutanoate => gamma-L-Glutamyl-L-2-aminobutyrate. ATP + L-Glutamate + (S)-2-Aminobutanoate <=> ADP + Orthophosphate + gamma-L-Glutamyl-L-2-aminobutyrate (R10993, EC 6.3.2.2). Catalysed by glutamate---cysteine ligase: AZ54_04465, AZ54_04485.
- gamma-L-Glutamyl-L-2-aminobutyrate => Ophthalmate. ATP + gamma-L-Glutamyl-L-2-aminobutyrate + Glycine <=> ADP + Orthophosphate + Ophthalmate (R10994, EC 6.3.2.3). Catalysed by glutathione synthase: AZ54_15775.
- O-Succinyl-L-homoserine => L-Homocysteine. O-Succinyl-L-homoserine + Hydrogen sulfide <=> L-Homocysteine + Succinate (R01288, EC 2.5.1.48). Catalysed by cystathionine gamma-synthase: AZ54_15425.
- L-Cysteine <=> Pyruvate. L-Cysteine + H2O <=> Hydrogen sulfide + Pyruvate + Ammonia (R00782, EC 4.4.1.1). Catalysed by cystathionine gamma-lyase: AZ54_20905.
- Mercaptopyruvate => Pyruvate. Mercaptopyruvate + Thioredoxin <=> Hydrogen sulfide + Pyruvate + Thioredoxin disulfide (R03105, EC 2.8.1.2). Catalysed by thiosulfate/3-mercaptopyruvate sulfurtransferase: AZ54_13430.
- L-Cystine => Thiocysteine. L-Cystine + H2O <=> Pyruvate + Ammonia + Thiocysteine (R02408, EC 4.4.1.1). Catalysed by cystathionine gamma-lyase: AZ54_20905.
- L-Serine => Dehydroalanine. L-Serine <=> Dehydroalanine + H2O (R00590, EC 4.3.1.17). Catalysed by L-serine dehydratase: AZ54_15410.
- O-Phospho-L-serine <=> 3-Phosphonooxypyruvate. O-Phospho-L-serine + 2-Oxoglutarate <=> 3-Phosphonooxypyruvate + L-Glutamate (R04173, EC 2.6.1.52). Catalysed by phosphoserine aminotransferase: AZ54_13150.
- 3-Phosphonooxypyruvate <=> 3-Phospho-D-glycerate. 3-Phospho-D-glycerate + NAD+ <=> 3-Phosphonooxypyruvate + NADH + H+ (R01513, EC 1.1.1.95). Catalysed by D-3-phosphoglycerate dehydrogenase / 2-oxoglutarate reductase: AZ54_24175, AZ54_11650.
- O-Phospho-L-serine => L-Cysteine. O-Phospho-L-serine + Hydrogen sulfide <=> L-Cysteine + Orthophosphate (R07274, EC 2.5.1.47). Catalysed by cysteine synthase: AZ54_06775, AZ54_21015.
- L-Methionine S-oxide => L-Methionine. L-Methionine + Thioredoxin disulfide + H2O <=> L-Methionine S-oxide + Thioredoxin (R02025, EC 1.8.4.14). Catalysed by L-methionine (R)-S-oxide reductase: AZ54_20975.
- (2R)-3-Sulfolactate <=> 3-Sulfopyruvate. (2R)-3-Sulfolactate + NAD+ <=> 3-Sulfopyruvate + NADH + H+ (R07136, EC 1.1.1.37). Catalysed by malate dehydrogenase: AZ54_19815.

[Modules complete in this genome]
- Methionine degradation (M00035)
- Methionine salvage pathway (M00034)
- Cysteine biosynthesis, homocysteine + serine => cysteine (M00338)
